One subsystem of GCA_029023785.1 (dienerlab/2026_strain_course), a genome-scale metabolic model of an organism or community that the file does not name: 4 reactions and 2 genes.

1. N-Acetyl-D-glucosamine-6-phosphate amidohydrolase, EC 3.5.1.25
   H2O + N-Acetyl-D-glucosamine 6-phosphate -> Acetate + D-Glucosamine phosphate  (cytosol)
   Genes: CP118955_1_1479
   KEGG R02059; MetaNetX MNXR95528

2. N-Acetyl-D-galactosamine 6-phosphate amidohydrolase, EC 3.5.1.25
   H2O + N-Acetyl-D-galactosamine 6-phosphate <-> Acetate + D-Galactosamine 6-phosphate  (cytosol)
   Genes: CP118955_1_1479
   KEGG R05168; MetaNetX MNXR109369

3. D-glucosamine-6-phosphate aminohydrolase (ketol isomerizing), EC 3.5.99.6
   H2O + D-Glucosamine phosphate -> NH3 + D-fructose-6-phosphate  (cytosol)
   Genes: CP118955_1_2068
   KEGG R00765; MetaNetX MNXR99905

4. D-glucosamine-6-phosphate aminohydrolase (ketol isomerizing), EC 3.5.99.6
   H2O + D-Glucosamine phosphate -> NH3 + 6-O-phosphonato-beta-D-fructofuranose  (cytosol)
   Genes: CP118955_1_2068

Genes: CP118955_1_2068, CP118955_1_1479

Subsystem: N-acetylglucosamine degradation I